Salmonella_typhimurium_LT2_SEED_model (yw595/SEED): Pyridoxin (Vitamin B6) Biosynthesis
Organism: Salmonella enterica subsp. enterica serovar Typhimurium str. LT2
10 reactions and 9 genes.

1. ATP:pyridoxal 5'-phosphotransferase (rxn00124), EC 2.7.1.35
   ATP + Pyridoxal ⇌ ADP + Pyridoxal phosphate  (cytosol)
   Genes: peg.2351

2. D-erythrose 4-phosphate:NAD+ oxidoreductase (rxn01331), EC 1.2.1.72
   H2O + NAD + D-Erythrose4-phosphate ⇌ NADH + 2 H+ + 4-Phosphoerythronate  (cytosol)
   Genes: (peg.1248) or (peg.2963)

3. 4-phospho-D-erythronate:NAD+ 2-oxidoreductase (rxn02939), EC 1.1.1.290
   NAD + 4-Phosphoerythronate ⇌ NADH + H+ + 2-Oxo-3-hydroxy-4-phosphobutanoate  (cytosol)
   Genes: peg.2293

4. O-Phospho-4-hydroxy-L-threonine:2-oxoglutarate aminotransferase (rxn03445), EC 2.6.1.52
   2-Oxoglutarate + 4-(Phosphonooxy)-threonine ⇌ L-Glutamate + 2-Oxo-3-hydroxy-4-phosphobutanoate  (cytosol)
   Genes: peg.942

5. ATP:pyridoxal 5'-phosphotransferase (rxn01807), EC 2.7.1.35
   ATP + PM ⇌ ADP + Pyridoxamine phosphate  (cytosol)
   Genes: peg.2351

6. Pyridoxamine-5'-phosphate:oxygen oxidoreductase (deaminating) (rxn00208), EC 1.4.3.5
   H2O + O2 + Pyridoxamine phosphate → NH3 + Pyridoxal phosphate + H2O2  (cytosol)
   Genes: peg.1402

7. ATP:pyridoxal 5'-phosphotransferase (rxn01396), EC 2.7.1.-, 2.7.1.35
   ATP + Pyridoxol ⇌ ADP + Pyridoxine phosphate  (cytosol)
   Genes: peg.2351

8. Pyridoxine 5-phosphate:oxygen oxidoreductase (deaminating) (rxn00209), EC 1.4.3.5
   O2 + Pyridoxine phosphate → Pyridoxal phosphate + H2O2  (cytosol)
   Genes: peg.1402

9. pyridoxine 5'-phosphate synthase (rxn04070), EC 2.6.99.2
   1-deoxy-D-xylulose5-phosphate + 3-Amino-2-oxopropyl phosphate → 2 H2O + Phosphate + 2 H+ + Pyridoxine phosphate  (cytosol)
   Genes: peg.2492

10. NAD-dependent threonine 4-phosphate dehydrogenase (rxn03951), EC 1.1.1.262
   NAD + 4-(Phosphonooxy)-threonine ⇌ NADH + H+ + 2-Amino-3-oxo-4-phosphonooxybutyrate  (cytosol)
   Genes: (peg.161) or (peg.90)